One subsystem of AGORA2 Salmonella enterica subsp enterica serovar Agona str SH10GFN094, a genome-scale metabolic model of Salmonella enterica subsp enterica serovar Agona str SH10GFN094, version 2.01: 20 reactions and 28 genes.

1. 3, 4-Dihydroxyphenylethyleneglycol:NAD+ Oxidoreductase, EC 1.1.1.1
   3,4-Dihydroxymandelaldehyde + H+ + NADH <=> 3,4-Dihydroxyphenylethyleneglycol + NAD+  (cytosol)
   Genes: F515_RS43010 or WP_000152567.1 or WP_000864936.1 or F515_RS42095 or F515_RS29180

2. 3-Hydroxyphenylacetate,NADH:oxygen oxidoreductase (3-hydroxylating), EC 1.14.13.3
   3-Hydroxyphenylacetate + H+ + NADH + O2 => (3,4-dihydroxyphenyl)acetate + H2O + NAD+  (cytosol)
   Genes: F515_RS24710

3. 3,4-dihydroxyphenylacetate 2,3-dioxygenase, EC 1.13.11.15
   (3,4-dihydroxyphenyl)acetate + O2 => 5-Carboxymethyl-2-hydroxymuconate semialdehyde + H+  (cytosol)
   Genes: (WP_000516978.1 or F515_RS24685) or (WP_000516978.1 or F515_RS24685)

4. 4 carboxy 2 hydroxymuconate 6 semialdehyde dehydrogenase, EC 1.1.1.312
   5-Carboxymethyl-2-hydroxymuconate semialdehyde + H2O + NAD+ => 5-Carboxymethyl-2-hydroxymuconate + 2 H+ + NADH  (cytosol)
   Genes: WP_000723524.1 or F515_RS24690

5. 5 carboxymethyl 2 hydroxymuconate delta isomerase, EC 5.3.3.10
   5-Carboxymethyl-2-hydroxymuconate <=> 5-Carboxy-2-oxohept-3-enedioate  (cytosol)
   Genes: F515_RS24680

6. 5 carboxy 2 oxohept 3 enedioate decarboxylation, EC 4.1.1.68
   5-Carboxy-2-oxohept-3-enedioate + H+ => 2-Hydroxyhepta-2-4-dienedioate + CO2  (cytosol)
   Genes: F515_RS24700

7. 2-hydroxyhepta-2,4-diene-1,7-dioate isomerase, EC 4.1.1.68
   2-Hydroxyhepta-2-4-dienedioate <=> 2-Oxohept-3-ene-1,7-dioate  (cytosol)
   Genes: F515_RS24700

8. 2-oxo-hept-3-ene-1,7-dioate hydratase, EC 4.2.1.-
   2-Oxohept-3-ene-1,7-dioate + H2O => 2,4-Dihydroxyhept-2-enedioate  (cytosol)
   Genes: F515_RS24675 or WP_000884794.1

9. 2,4-dihydroxyhept-2-ene-1,7-dioic acid aldolase, EC 4.1.2.52
   2,4-Dihydroxyhept-2-enedioate => Pyruvate + Succinic semialdehyde  (cytosol)
   Genes: F515_RS24670

10. Gentisate:oxygen 1,2-oxidoreductase (decyclizing)
   2,5-dihydroxybenzoate + O2 <=> H+ + Maleylpyruvate  (cytosol)
   Genes: WP_001289857.1 or F515_RS27440

11. 3-Maleylpyruvate cis-trans-isomerase
   Maleylpyruvate <=> 3-Fumarylpyruvate  (cytosol)
   Genes: WP_000969432.1 or WP_000861341.1

12. Arogenate dehydrogenase (NAD+), EC 1.3.1.43
   L-Arogenate + NAD+ <=> CO2 + NADH + L-tyrosine  (cytosol)
   Genes: 1262654.4.2508_10_23.peg

13. 2-iminoacetate synthase
   S-Adenosyl-L-methionine + NADPH + L-tyrosine <=> 5-Deoxyadenosine + H+ + Iminoglycine + L-methionine + NADP+ + p-Cresol  (cytosol)
   Genes: 1262654.4.404.peg

14. Tyrosine Transaminase, EC 2.6.1.1, 2.6.1.5, 2.6.1.57, 2.6.1.9
   2-Oxoglutarate + L-tyrosine <=> 3-(4-hydroxyphenyl)pyruvate + L-glutamate  (cytosol)
   Genes: 1262654.4.125_21.peg or 1262654.4.309_16.peg or 1262654.4.556_20.peg

15. 4-Hydroxyphenylpyruvate:oxygen oxidoreductase (decarboxylating)
   2 3-(4-hydroxyphenyl)pyruvate + O2 => 2 4-hydroxyphenylacetate + 2 CO2  (cytosol)
   Genes: WP_000815324.1

16. 4-hydroxyphenylacetate,nadh[c]:oxygen oxidoreductase (3-hydroxylating), EC 1.14.13.3
   4-hydroxyphenylacetate + H+ + NADH + O2 => (3,4-dihydroxyphenyl)acetate + H2O + NAD+  (cytosol)
   Genes: F515_RS24710

17. prephenate dehydrogenase, EC 1.3.1.12
   NAD+ + Prephenate => 3-(4-hydroxyphenyl)pyruvate + CO2 + NADH  (cytosol)
   Genes: 1262654.4.2508_10_23.peg

18. PrephenateNADP+ oxidoreductase(decarboxylating), EC 1.3.1.13
   NADP+ + Prephenate => 3-(4-hydroxyphenyl)pyruvate + CO2 + NADPH  (cytosol)
   Genes: F515_RS36005

19. ATP:[protein]-L-tyrosine O-phosphotransferase (receptor-type)
   ATP + H+ + Protein tyrosine <=> Protein Tyrosine Phosphate + ADP  (cytosol)
   Genes: WP_001145339.1

20. Catechol O-Methyltransferase, EC 2.1.1.6
   S-Adenosyl-L-methionine + Tyramine => N-methyltyraminium + S-Adenosyl-L-homocysteine + H+  (cytosol)
   Genes: F515_RS26670

Subsystem: Tyrosine metabolism